Arginine and proline metabolism in Companilactobacillus paralimentarius DSM 13238 = JCM 10415
Subsystem of Lactobacillus paralimentarius DSM 13238 = JCM 10415 (Tjmoutinho/Lactobacillus), a genome-scale metabolic model of Companilactobacillus paralimentarius DSM 13238 = JCM 10415. It holds 12 reactions and 8 genes.
The model file names no subsystems; reactions are grouped by the subsystem or pathway that their identifiers have in BiGG, VMH, KEGG or MetaCyc, so a group may be only a fragment of its pathway.

1. ATP:L-glutamate 5-phosphotransferase (rxn00179_c), EC 2.7.2.11
   ATP + L-Glutamate ⇌ ADP + L-Glutamyl 5-phosphate  (cytosol)
   Genes: 1122151_._5_._peg_._364

2. L-glutamate-5-semialdehyde:NADP+ 5-oxidoreductase (phosphorylating) (rxn02373_c), EC 1.2.1.41
   NADPH + H+ + L-Glutamyl 5-phosphate → NADP + Phosphate + L-Glutamate5-semialdehyde  (cytosol)
   Genes: 1122151_._5_._peg_._366

3. L-glutamate 5-semialdehyde dehydratase (spontaneous) (rxn02374_c)
   L-Glutamate5-semialdehyde → H2O + H+ + 1-Pyrroline-5-carboxylate  (cytosol)

4. L-Proline:NADP+ 5-oxidoreductase (rxn00931_c), EC 1.5.1.2
   NADP + L-Proline ⇌ NADPH + 2 H+ + 1-Pyrroline-5-carboxylate  (cytosol)
   Genes: 1122151_._5_._peg_._2437

5. L-Proline:NAD+ 5-oxidoreductase (rxn00929_c), EC 1.5.1.2
   NAD + L-Proline ⇌ NADH + 2 H+ + 1-Pyrroline-5-carboxylate  (cytosol)
   Genes: 1122151_._5_._peg_._2437

6. L-Ornithine:2-oxo-acid aminotransferase (rxn00467_c), EC 2.6.1.13
   L-Glutamate + L-Glutamate5-semialdehyde → 2-Oxoglutarate + Ornithine  (cytosol)

7. L-ornithine carboxy-lyase (putrescine-forming) (rxn00470_c), EC 4.1.1.17
   Ornithine + H+ → CO2 + Putrescine  (cytosol)
   Genes: 1122151_._5_._peg_._2268 or 1122151_._5_._peg_._945

8. Creatinine iminohydrolase (rxn02090_c), EC 3.5.4.1, 3.5.4.21
   H2O + H+ + Creatinine ⇌ NH3 + N-Methylhydantoin  (cytosol)
   Genes: 1122151_._5_._peg_._1399

9. 1-Pyrroline-4-hydroxy-2-carboxylate aminohydrolase (decyclizing) (rxn01635_c), EC 3.5.4.22
   NH3 + 2,5-Dioxopentanoate → H2O + H+ + 1-Pyrroline-4-hydroxy-2-carboxylate  (cytosol)
   Genes: 1122151_._5_._peg_._1401

10. gamma-glutamyl-gamma aminobutyric acid dehydrogenase (rxn05127_c), EC 1.2.1.-
   H2O + NADP + gamma-glutamyl-gamma-butyraldehyde → NADPH + 2 H+ + gamma-Glutamyl-GABA  (cytosol)
   Genes: 1122151_._5_._peg_._951

11. 4-aminobutanal:NAD+ 1-oxidoreductase (rxn01851_c), EC 1.2.1.-, 1.2.1.19, 1.2.1.3
   H2O + NAD + 4-Aminobutanal → NADH + 2 H+ + GABA  (cytosol)
   Genes: 1122151_._5_._peg_._951

12. rxn05126 (rxn05126_c), EC 1.2.1.-
   H2O + NAD + gamma-glutamyl-gamma-butyraldehyde → NADH + 2 H+ + gamma-Glutamyl-GABA  (cytosol)
   Genes: 1122151_._5_._peg_._951

Genes: 1122151_._5_._peg_._364, 1122151_._5_._peg_._1399, 1122151_._5_._peg_._2268, 1122151_._5_._peg_._945, 1122151_._5_._peg_._1401, 1122151_._5_._peg_._951, 1122151_._5_._peg_._2437, 1122151_._5_._peg_._366